Organism: Escherichia coli
Category: Metabolic

## Description
Phospholipids are membrane components in E. coli. The major phospholipids of E. coli are phosphatidylethanolamine, phosphatidylglycerol and cardiolipin. All phospholipids contain sn-glycerol-3-phosphate esterified with fatty acids at the sn-1 and sn-2 positions. The reaction starts from a glycerone phosphate (dihydroxyacetone phosphate) produced in glycolysis. The glycerone phosphate is transformed to a sn-glycerol 3-phosphate (glycerol 3 phosphate) by NADPH driven glycerol-3-phosphate dehydrogenase. Sn-glycerol 3-phosphate is transformed to a 1-acyl-sn-glycerol 3-phosphate(1-oleyl-2-lyso-phosphatidate , 1-palmitoylglycerol 3-phosphate , 1-stearoyl-sn-glycerol 3-phosphate). This can be achieve by a sn-glycerol-3-phosphate 1-0-acyltransferase that interacts either with a long-chain acyl-CoA or with an acyl-[acp]. The 1-acyl-sn-glycerol 3-phosphate is transformed into a 1,2-diacyl-sn-glycerol 3-phosphate through a 1-acylglycerol-3-phosphate O-acyltransferase. This compound is then converted into a CPD-diacylglycerol through a CTP (phosphatidate cytididyltransferase. CPD-diacylglycerol can be transformed either to a L-1-phosphatidylserine or a L-1-phosphatidylglycerol-phosphate through a phosphatidylserine synthase or a phosphatidylglycerophosphate synthase respectively. The L-1-phosphatidylserine transforms into L-1-phosphatidylethanolamine through a phosphatidylserine decarboxylase, o the other hand L-1-phosphatidylglycerol-phosphate gets transformed into a L-1-phosphatidyl-glycerol through a phosphatidylglycerophosphatase. These 2 products combines produce a cardiolipin and a ethanolamine. The L-1 phosphatidyl-glycerol can also interact with cardiolipin synthase resulting in a glycerol and a cardiolipin.

## References
PMID 26443744

Pathway: Phospholipid Biosynthesis CL(14:1(9Z)/15:1(9Z)/15:1(11Z)/16:1(11Z)) (PW760166)